1307444.5 (emmamglass/PATHGENN): Nitrogen metabolism
Organism: Fusobacterium hwasookii ChDC F300
5 reactions and 11 genes.
The model file names no subsystems; reactions are grouped by the subsystem or pathway that their identifiers have in BiGG, VMH, KEGG or MetaCyc, so a group may be only a fragment of its pathway.
The model names genes by KEGG entries, such as abut:Ami103574_14870. These are probably homologs, not this organism's own genes.

reaction | equation | compartment | EC | gene rule | PMID
ethylnitronate:oxygen 2-oxidoreductase (nitrite-forming) | Ethylnitronate + O2 + H+ + FMNH2 <=> Acetaldehyde + Nitrite + H2O + FMN | cytosol | 1.13.12.16 | abut:Ami103574_14870 or fhw:RN87_06115 | -
ammonium-hydroxide:NADP+ oxidoreductase | 3 NADH + 4 H+ + Nitrite => NH4OH + H2O + 3 NAD | cytosol | 1.7.1.4 | ddh:Desde_2608 or pasa:BAOM_0512 | -
Hydroxylamine Reductase (Nadh) | Hydroxylamine + NADH + 2 H+ => H2O + NAD + NH3 | cytosol | 1.7.1.10, 1.7.99.1 | fhw:RN87_06320 or cbac:JI75_07490 | -
reduced ferredoxin:dinitrogen oxidoreductase (ATP-hydrolysing) | N2 + 16 H2O + 16 ATP + 8 Reducedferredoxin <=> H2 + 16 ADP + 16 Phosphate + 2 NH3 + 6 H+ + 8 Oxidizedferredoxin | cytosol | 1.18.6.1 | fhw:RN87_10125 or taz:TREAZ_1479 or dwd:DSCW_30950 | -
ATP:carbamate phosphotransferase | Carbamate + ATP <=> ADP + Carbamoylphosphate | cytosol | 2.7.2.2 | fpei:C4N17_05590 or fhw:RN87_05155 | -